One subsystem of C_beijerinckii_791 (DriesClose/Validation-PaRMMoSaHN), a genome-scale metabolic model of an organism or community that the file does not name: 3 reactions and 2 genes.

1. 4-amino-2-methyl-5-phosphomethylpyrimidine synthetase, EC 4.1.99.17
   H2O + NAD + AIR -> 4 H+ + NADH + 2 Formate + 4-Amino-5-phosphomethyl-2-methylpyrimidine  (cytosol)
   Genes: HFBJIN_22865

2. ATP:4-amino-2-methyl-5-phosphomethylpyrimidine phosphotransferase, EC 2.7.4.7
   H+ + ATP + 4-Amino-5-phosphomethyl-2-methylpyrimidine <-> ADP + 4-Amino-2-methyl-5-diphosphomethylpyrimidine  (cytosol)
   Genes: HFBJIN_22870
   KEGG R04509; MetaNetX MNXR103045

3. thiC (gene name), EC 4.1.99.17
   S-Adenosyl-L-methionine + AIR -> 2 H+ + Formate + L-Methionine + CO + 4-Amino-5-phosphomethyl-2-methylpyrimidine + 5'-Deoxyadenosine  (cytosol)
   Genes: HFBJIN_22865

Genes: HFBJIN_22870, HFBJIN_22865

Subsystem: 4-amino-2-methyl-5-diphosphomethylpyrimidine biosynthesis